# Lysine degradation - Escherichia coli O17:K52:H18 UMN026 (ExPEC)
KEGG pathway eum00310
Organism: Escherichia coli O17:K52:H18 UMN026 (ExPEC) (Prokaryotes > Bacteria > Enterobacteria > Escherichia)
Genes are placed on KEGG's reference pathway by orthology. The organism may not use every step.
Class: Metabolism > Amino acid metabolism

## Lysine degradation, bacteria, L-lysine => succinate (module M00956, complete in this genome)
Step 1: L-Lysine => Cadaverine. L-Lysine <=> Cadaverine + CO2 (R00462, EC 4.1.1.18). Catalysed by lysine decarboxylase: ldcC (ECUMN_0183), cadA (ECUMN_4665).
Step 2: Cadaverine => 5-Aminopentanal. Cadaverine + 2-Oxoglutarate <=> 5-Aminopentanal + L-Glutamate (R12214, EC 2.6.1.82). Catalysed by putrescine aminotransferase: ygjG (ECUMN_3556).
Step 3: 5-Aminopentanal => 5-Aminopentanoate. 5-Aminopentanal + NAD+ + H2O <=> 5-Aminopentanoate + NADH + H+ (R12215, EC 1.2.1.19). Catalysed by aminobutyraldehyde dehydrogenase: ydcW (ECUMN_1692).
Step 4: 5-Aminopentanoate <=> 5-Oxopentanoate. 5-Aminopentanoate + 2-Oxoglutarate <=> 5-Oxopentanoate + L-Glutamate (R02274, EC 2.6.1.48). Catalysed by 4-aminobutyrate aminotransferase / (S)-3-amino-2-methylpropionate transaminase / 5-aminovalerate transaminase: gabT (ECUMN_2986).
Step 5: 5-Oxopentanoate <=> Glutarate. 5-Oxopentanoate + NAD+ + H2O <=> Glutarate + NADH + H+ (R02401, EC 1.2.1.20). Catalysed by succinate-semialdehyde dehydrogenase / glutarate-semialdehyde dehydrogenase: gabD (ECUMN_2985).
Step 6: Glutarate + 2-Oxoglutarate => (S)-2-Hydroxyglutarate + Succinate. Glutarate + 2-Oxoglutarate + Oxygen <=> (S)-2-Hydroxyglutarate + Succinate + CO2 (R12216, EC 1.14.11.64). Catalysed by glutarate dioxygenase: ygaT (ECUMN_2983).
Step 7: (S)-2-Hydroxyglutarate => 2-Oxoglutarate. (S)-2-Hydroxyglutarate + Quinone <=> 2-Oxoglutarate + Hydroquinone (R12217, EC 1.1.5.13). Catalysed by (S)-2-hydroxyglutarate dehydrogenase: ygaF (ECUMN_2984).

## Lysine degradation, bacteria, L-lysine => glutarate => succinate/acetyl-CoA (module M00957, partly present)
Step 1: L-Lysine => 5-Aminopentanamide. Reaction R00449. No gene is listed for this step.
Step 2: 5-Aminopentanamide => 5-Aminopentanoate. Reaction R02273. No gene is listed for this step.
Step 3: 5-Aminopentanoate <=> 5-Oxopentanoate. Reaction R02274 (gabT), as in step 4 of module M00956.
Step 4: 5-Oxopentanoate <=> Glutarate. Reaction R02401 (gabD), as in step 5 of module M00956.
Step 5: Glutarate + 2-Oxoglutarate => (S)-2-Hydroxyglutarate + Succinate. Reaction R12216 (ygaT), as in step 6 of module M00956.
Step 6: (S)-2-Hydroxyglutarate => 2-Oxoglutarate. Reaction R12217 (ygaF), as in step 7 of module M00956.
Step 7: From the product of step 4: Glutarate => Glutaryl-CoA. Reaction R13035. No gene is listed for this step.
Step 8: Glutaryl-CoA => Crotonoyl-CoA. Reaction R02488. No gene is listed for this step.
Step 9: Crotonoyl-CoA => (S)-3-Hydroxybutanoyl-CoA. (S)-3-Hydroxybutanoyl-CoA <=> Crotonoyl-CoA + H2O (R03026, EC 4.2.1.17). Catalysed by 3-hydroxyacyl-CoA dehydrogenase / enoyl-CoA hydratase / 3-hydroxybutyryl-CoA epimerase: yfcX (ECUMN_2680); 3-hydroxyacyl-CoA dehydrogenase / enoyl-CoA hydratase / 3-hydroxybutyryl-CoA epimerase / enoyl-CoA isomerase: fadB (ECUMN_4370).
Step 10: (S)-3-Hydroxybutanoyl-CoA <=> Acetoacetyl-CoA. (S)-3-Hydroxybutanoyl-CoA + NAD+ <=> Acetoacetyl-CoA + NADH + H+ (R01975, EC 1.1.1.35). Catalysed by 3-hydroxyacyl-CoA dehydrogenase / enoyl-CoA hydratase / 3-hydroxybutyryl-CoA epimerase: yfcX; 3-hydroxyacyl-CoA dehydrogenase / enoyl-CoA hydratase / 3-hydroxybutyryl-CoA epimerase / enoyl-CoA isomerase: fadB.
Step 11: Acetoacetyl-CoA => Acetyl-CoA. 2 Acetyl-CoA <=> CoA + Acetoacetyl-CoA (R00238, EC 2.3.1.9). Catalysed by acetyl-CoA C-acetyltransferase: atoB (ECUMN_2562), yqeF (ECUMN_3172).

## Further reactions
* L-Lysine <=> D-Lysine (R00460, EC 5.1.1.10). Catalysed by amino-acid racemase: ECUMN_3168.
* 2-Oxoadipate => (R)-2-Hydroxyglutarate. 2-Oxoadipate + Oxygen <=> (R)-2-Hydroxyglutarate + CO2 (R13011, EC 1.13.11.93). Catalysed by 2-oxoadipate dioxygenase/decarboxylase: ydcJ (ECUMN_1670).
* (R)-2-Hydroxyglutarate <=> 2-Oxoglutarate (R13036, EC 1.1.-.-). Catalysed by (R)-2-hydroxyglutarate dehydrogenase: ydiJ (ECUMN_1976).
* [Dihydrolipoyllysine-residue succinyltransferase] S-glutaryldihydrolipoyllysine => Glutaryl-CoA. Glutaryl-CoA + Enzyme N6-(dihydrolipoyl)lysine <=> CoA + [Dihydrolipoyllysine-residue succinyltransferase] S-glutaryldihydrolipoyllysine (R02571, EC 2.3.1.61). Catalysed by 2-oxoglutarate dehydrogenase E2 component (dihydrolipoamide succinyltransferase): sucB (ECUMN_0804).
* Enzyme N6-(dihydrolipoyl)lysine => Enzyme N6-(lipoyl)lysine. Enzyme N6-(dihydrolipoyl)lysine + NAD+ <=> Enzyme N6-(lipoyl)lysine + NADH + H+ (R07618, EC 1.8.1.4). Catalysed by dihydrolipoyl dehydrogenase: lpd (ECUMN_0113).
* Acetoacetate + Butanoyl-CoA => Acetoacetyl-CoA. Butanoyl-CoA + Acetoacetate <=> Butanoic acid + Acetoacetyl-CoA (R01365, EC 2.8.3.9). Catalysed by acetate CoA/acetoacetate CoA-transferase alpha subunit: atoD (ECUMN_2559); acetate CoA/acetoacetate CoA-transferase beta subunit: atoA (ECUMN_2560).

## Compounds on the reference map, across all species
Acetyl-CoA; 2-Oxoglutarate; Glycine; Succinate; L-Lysine; Thiamin diphosphate; Butanoyl-CoA; Acetoacetate; 2-Oxoadipate; Acetoacetyl-CoA; L-Pipecolate; 5-Aminopentanoate; N6-(L-1,3-Dicarboxypropyl)-L-lysine; (S)-2,3,4,5-Tetrahydropyridine-2-carboxylate; Carnitine; Glutarate; Glutaryl-CoA; D-Lysine; Crotonoyl-CoA; L-2-Aminoadipate; 5-Aminopentanamide; (R)-2-Hydroxyglutarate; (3S)-3,6-Diaminohexanoate; (S)-3-Hydroxybutanoyl-CoA; 4-Trimethylammoniobutanal; 4-Trimethylammoniobutanoate; (3S,5S)-3,5-Diaminohexanoate; Procollagen 5-hydroxy-L-lysine; (3S)-3-Hydroxy-N6,N6,N6-trimethyl-L-lysine; Cadaverine; Protein lysine; N6-Acetyl-L-lysine; 5-Acetamidopentanoate; (S)-2-Hydroxyglutarate; 6-Amino-2-oxohexanoate; 5-Oxopentanoate; 5-Phosphooxy-L-lysine; (S)-5-Amino-3-oxohexanoic acid; N6,N6,N6-Trimethyl-L-lysine; D-Lysopine; L-2-Aminoadipate 6-semialdehyde; Delta1-Piperideine-2-carboxylate; 5-(D-Galactosyloxy)-L-lysine-procollagen; (2R,5S)-2,5-Diaminohexanoate; L-3-Aminobutyryl-CoA; Protein N6-methyl-L-lysine; Protein N6,N6-dimethyl-L-lysine; Protein N6,N6,N6-trimethyl-L-lysine; 6-Acetamido-2-oxohexanoate; 2-Amino-5-oxohexanoate; [Dihydrolipoyllysine-residue succinyltransferase] S-glutaryldihydrolipoyllysine; 5-Aminopentanal; Enzyme N6-(lipoyl)lysine; Enzyme N6-(dihydrolipoyl)lysine; L-Hydroxylysine; 4-Carboxy-1-hydroxybutyryl-ThPP

## Modules complete in this genome
* Lysine degradation, bacteria, L-lysine => succinate (M00956)

## Related pathways
* Citrate cycle (TCA cycle); Lysine biosynthesis; Biotin metabolism
